Tetracycline biosynthesis in Helicobacter hepaticus (strain ATCC 51449 / 3B1)
Subsystem of Path2Models BMID000000141955, a genome-scale metabolic model of Helicobacter hepaticus (strain ATCC 51449 / 3B1). It holds 1 reaction and 4 genes.
The model assigns no subsystems; reactions are grouped by the KEGG pathway of their KEGG reaction, so a group may be only a fragment of its pathway. Arrows are two-way because the pipeline did not curate directions.

reaction | equation | compartment | EC | gene rule | PMID
Acetyl-CoA:carbon-dioxide ligase (ADP-forming) | H(+) + malonyl-CoA(5-) + ADP + phosphate <=> acetyl-CoA(4-) + ATP + bicarbonate | intracellular | 6.4.1.2 | HH0194 or HH0195 or HH0726 or HH1238 | -

Genes: HH0194, HH0195, HH0726, HH1238